GCA_000012845.1 (dienerlab/2026_strain_course): guanine and guanosine salvage
Organism: an organism or community that the file does not name
18 reactions and 3 genes.

reaction | equation | compartment | EC | gene rule | PMID
Adenosine:phosphate alpha-D-ribosyltransferase | Phosphate + Adenosine ⇌ Adenine + Ribose 1-phosphate | cytosol | 2.4.2.1 | CP000140_1_1103 or CP000140_1_1923 | -
AMP:diphosphate phospho-D-ribosyltransferase | PRPP + Adenine → H+ + AMP + PPi | cytosol | 2.4.2.8 | - | -
Deoxyadenosine:orthophosphate ribosyltransferase | Phosphate + Deoxyadenosine ⇌ Adenine + deoxyribose-1-phosphate | cytosol | 2.4.2.1 | CP000140_1_1103 or CP000140_1_1923 | -
Deoxyguanosine:orthophosphate ribosyltransferase | Phosphate + Deoxyguanosine ⇌ Guanine + deoxyribose-1-phosphate | cytosol | 2.4.2.1 | CP000140_1_1103 or CP000140_1_1923 | -
GMP:diphosphate 5-phospho-alpha-D-ribosyltransferase | PRPP + Guanine → H+ + PPi + GMP | cytosol | 2.4.2.22 | - | -
guanosine:phosphate alpha-D-ribosyltransferase | Phosphate + Guanosine ⇌ Ribose 1-phosphate + Guanine | cytosol | 2.4.2.1 | CP000140_1_1103 or CP000140_1_1923 | -
inosine:phosphate alpha-D-ribosyltransferase | Phosphate + Inosine ⇌ Ribose 1-phosphate + HYXN | cytosol | 2.4.2.1 | CP000140_1_1103 or CP000140_1_1923 | -
IMP:diphosphate phospho-D-ribosyltransferase | PRPP + HYXN → H+ + PPi + IMP | cytosol | 2.4.2.8 | - | -
Deoxyinosine:orthophosphate ribosyltransferase | Phosphate + Deoxyinosine ⇌ HYXN + deoxyribose-1-phosphate | cytosol | 2.4.2.1 | CP000140_1_1103 or CP000140_1_1923 | -
deoxyuridine:orthophosphate 2-deoxy-D-ribosyltransferase | Phosphate + Deoxyuridine ⇌ Uracil + deoxyribose-1-phosphate | cytosol | 2.4.2.1 | CP000140_1_1103 or CP000140_1_1923 | -
purine-nucleoside:phosphate ribosyltransferase | Phosphate + Nebularine ⇌ Ribose 1-phosphate + Purine | cytosol | 2.4.2.1 | CP000140_1_1103 or CP000140_1_1923 | -
N-Ribosylnicotinamide:orthophosphate ribosyltransferase | Phosphate + N-Ribosylnicotinamide → H+ + Ribose 1-phosphate + Nicotinamide | cytosol | 2.4.2.1 | CP000140_1_1103 or CP000140_1_1923 | -
Nicotinate D-ribonucleoside:orthophosphate ribosyltransferase | Phosphate + Nicotinate D-ribonucleoside → H+ + Ribose 1-phosphate + Niacin | cytosol | 2.4.2.1 | CP000140_1_1103 or CP000140_1_1923 | -
Xanthosine:orthophosphate ribosyltransferase | Phosphate + Xanthosine → Ribose 1-phosphate + XAN | cytosol | 2.4.2.1 | CP000140_1_1103 or CP000140_1_1923 | -
XMP:pyrophosphate phosphoribosyltransferase | PRPP + XAN → H+ + PPi + XMP | cytosol | 2.4.2.22 | CP000140_1_1523 | -
6-thioinosine 5'-monophosphate:diphosphate phospho-D-ribosyltransferase | PRPP + Mercaptopurine ⇌ PPi + 6-Thioinosine 5'-monophosphate | cytosol | 2.4.2.8 | - | -
6-methylthiopurine 5'-monophosphate ribonucleotide:diphosphate phospho-D-ribosyltransferase | PRPP + 6-Methylmercaptopurine → PPi + 6-Methylthioinosine-5'-monophosphate | cytosol | 2.4.2.8 | - | -
6-thioguanosine monophosphate:diphosphate phospho-D-ribosyltransferase | PRPP + Thioguanine ⇌ PPi + 6-Thioguanosine monophosphate | cytosol | 2.4.2.8 | - | -

Genes: CP000140_1_1103, CP000140_1_1923, CP000140_1_1523